AGORA2 Streptococcus pneumoniae GA47597: Glycine, serine, alanine, and threonine metabolism
Organism: Streptococcus pneumoniae GA47597
11 reactions and 9 genes.

reaction | equation | compartment | EC | gene rule | PMID
aspartate kinase, irreversible | L-aspartate + ATP → 4-Phospho-L-aspartate + ADP | cytosol | - | 760842.3.355.peg | -
aspartate-semialdehyde dehydrogenase | L-Aspartate 4-semialdehyde + NADP+ + phosphate ⇌ 4-Phospho-L-aspartate + H+ + NADPH | cytosol | 1.2.1.11 | 760842.3.904_2.peg | -
homoserine dehydrogenase (NADH) | L-homoserine + NAD+ ⇌ L-Aspartate 4-semialdehyde + H+ + NADH | cytosol | 1.1.1.3 | 760842.3.1276.peg | -
homoserine dehydrogenase (NADPH) | L-homoserine + NADP+ ⇌ L-Aspartate 4-semialdehyde + H+ + NADPH | cytosol | 1.1.1.3 | 760842.3.1276.peg | -
homoserine kinase | ATP + L-homoserine → ADP + H+ + O-phosphonato-L-homoserine(2-) | cytosol | 2.7.1.39 | 760842.3.1275_6.peg | -
Threonine Synthase | H2O + O-phosphonato-L-homoserine(2-) → phosphate + L-threonine | cytosol | 4.2.3.1 | 760842.3.1951.peg | -
L-Threonine Deaminase | L-threonine → 2-Oxobutanoate + Ammonium | cytosol | 4.3.1.19 | 760842.3.388_3.peg | -
3-Phospho-D-glycerateNAD+ 2-oxidoreductase | 3-Phospho-D-glycerate + NAD+ ⇌ 3-phosphonatooxypyruvate(3-) + H+ + NADH | cytosol | 1.1.1.95 | - | -
Phosphoserine Transaminase | 3-phosphonatooxypyruvate(3-) + L-glutamate → 2-Oxoglutarate + O-Phospho-L-serine | cytosol | 2.6.1.52 | - | -
Phosphoserine Phosphatase (L-Serine) | H2O + O-Phospho-L-serine → phosphate + L-serine | cytosol | 3.1.3.3 | 760842.3.1030_4.peg or 760842.3.1031_4.peg | -
Glycine Hydroxymethyltransferase, Reversible | L-serine + 5,6,7,8-Tetrahydrofolate ⇌ Glycine + H2O + 5,10-Methylenetetrahydrofolate | cytosol | 2.1.2.1 | 760842.3.913.peg | -